Cardiolipin Biosynthesis CL(20:4(5Z,8Z,11Z,14Z)/18:2(9Z,12Z)/14:0/22:5(7Z,10Z,13Z,16Z,19Z)) (SMP0704084)

Organism: Rattus norvegicus
Category: Metabolite Pathway / Metabolic

Description
Cardiolipin (CL) is an important component of the inner mitochondrial membrane where it constitutes about 20% of the total lipid composition. It is essential for the optimal function of numerous enzymes that are involved in mitochondrial energy metabolism (Wikipedia). Cardiolipin biosynthesis occurs mainly in the mitochondria, but there also exists an alternative synthesis route for CDP-diacylglycerol that takes place in the endoplasmic reticulum. This second route may supplement this pathway. All membrane-localized enzymes are coloured dark green in the image. First, dihydroxyacetone phosphate (or glycerone phosphate) from glycolysis is used by the cytosolic enzyme glycerol-3-phosphate dehydrogenase [NAD(+)] to synthesize sn-glycerol 3-phosphate. Second, the mitochondrial outer membrane enzyme glycerol-3-phosphate acyltransferase esterifies an acyl-group to the sn-1 position of sn-glycerol 3-phosphate to form 1-acyl-sn-glycerol 3-phosphate (lysophosphatidic acid or LPA). Third, the enzyme 1-acyl-sn-glycerol-3-phosphate acyltransferase converts LPA into phosphatidic acid (PA or 1,2-diacyl-sn-glycerol 3-phosphate) by esterifying an acyl-group to the sn-2 position of the glycerol backbone. PA is then transferred to the inner mitochondrial membrane to continue cardiolipin synthesis. Fourth, magnesium-dependent phosphatidate cytidylyltransferase catalyzes the conversion of PA into CDP-diacylglycerol. Fifth, CDP-diacylglycerol--glycerol-3-phosphate 3-phosphatidyltransferase synthesizes phosphatidylglycerophosphate (PGP). Sixth, phosphatidylglycerophosphatase and protein-tyrosine phosphatase dephosphorylates PGP to form phosphatidylglycerol (PG). Last, cardiolipin synthase catalyzes the synthesis of cardiolipin by transferring a phosphatidyl group from a second CDP-diacylglycerol to PG. It requires a divalent metal cation cofactor.

References
PMID 15057822, PMID 22673903, PMID 15489334, PMID 15632090